Purine metabolism in Faecalibacterium prausnitzii L2-6
Subsystem of Path2Models BMID000000142573, a genome-scale metabolic model of Faecalibacterium prausnitzii L2-6. It holds 72 reactions and 40 genes.
The model assigns no subsystems; reactions are grouped by the KEGG pathway of their KEGG reaction, so a group may be only a fragment of its pathway. Arrows are two-way because the pipeline did not curate directions.

1. ATP:pyruvate 2-O-phosphotransferase (MNXR4545_i), EC 2.7.1.40
   pyruvate + ATP <-> H(+) + ADP + phosphoenolpyruvate  (intracellular)
   Genes: FP2_09760

2. GTP:pyruvate 2-O-phosphotransferase (MNXR59149_i), EC 2.7.1.40
   H(+) + pyruvate + GTP <-> H(+) + GDP(2-) + phosphoenolpyruvate  (intracellular)
   Genes: FP2_09760

3. IMP:L-aspartate ligase (GDP-forming) (MNXR54990_i), EC 6.3.4.4
   H(+) + IMP(2-) + L-aspartate(1-) + GTP <-> 2 H(+) + GDP(2-) + N(6)-(1,2-dicarboxylatoethyl)-AMP(4-) + phosphate  (intracellular)
   Genes: FP2_23010

4. N6-(1,2-dicarboxyethyl)AMP AMP-lyase (fumarate-forming) (MNXR514_i), EC 4.3.2.2
   AMP + fumarate(2-) <-> N(6)-(1,2-dicarboxylatoethyl)-AMP(4-)  (intracellular)
   Genes: FP2_01550

5. ATP:GMP phosphotransferase (MNXR55568_i), EC 2.7.4.8
   H(+) + GMP(3-) + ATP <-> GDP(2-) + ADP  (intracellular)
   Genes: FP2_06050

6. polyribonucleotide:phosphate guanylyltransferase (MNXR59154_i), EC 2.7.7.8
   A 3'-phosphopolynucleotide + phosphate <-> GDP(2-) + A 3'-phosphopolynucleotide  (intracellular)
   Genes: FP2_30360

7. polyribonucleotide:phosphate adenylyltransferase (MNXR59152_i), EC 2.7.7.8
   A 3'-phosphopolynucleotide + phosphate <-> A 3'-phosphopolynucleotide + ADP  (intracellular)
   Genes: FP2_30360

8. ATP:polynucleotide adenylyltransferase (MNXR59150_i), EC 2.7.7.19, 2.7.7.48, 2.7.7.6
   ATP + A 3'-phosphopolynucleotide <-> diphosphate(3-) + A 3'-phosphopolynucleotide  (intracellular)
   Genes: FP2_14990 or FP2_18740 or FP2_18750

9. GTP:RNA guanylyltransferase (DNA-directed) (MNXR59156_i), EC 2.7.7.48, 2.7.7.6
   A 3'-phosphopolynucleotide + GTP <-> diphosphate(3-) + A 3'-phosphopolynucleotide  (intracellular)
   Genes: FP2_14990 or FP2_18740 or FP2_18750

10. 5-phosphoribosylamine:diphosphate phospho-alpha-D-ribosyltransferase (glutamate-amidating) (MNXR55597_i), EC 2.4.2.14
   H2O + L-glutamine zwitterion + 5-phosphoribosyl diphosphate <-> diphosphate(3-) + 5-phosphonato-D-ribosylaminium(1-) + L-glutamate  (intracellular)
   Genes: FP2_01470

11. Xanthosine-5'-phosphate:L-glutamine amido-ligase (AMP-forming) (MNXR32727_i), EC 6.3.4.1, 6.3.5.2
   H2O + 5'-xanthylate(2-) + ATP + L-glutamine zwitterion <-> 2 H(+) + diphosphate(3-) + GMP(3-) + AMP + L-glutamate  (intracellular)
   Genes: FP2_21030

12. 5'-Phosphoribosylformylglycinamide:L-glutamine amido-ligase (ADP-forming) (MNXR55855_i), EC 6.3.5.3
   H2O + ATP + L-glutamine zwitterion + N(2)-formyl-N(1)-(5-phospho-D-ribosyl)glycinamide(2-) <-> H(+) + 2-(Formamido)-N1-(5-prime-phosphoribosyl)acetamidine + ADP + L-glutamate + phosphate  (intracellular)
   Genes: FP2_01540

13. 2-(Formamido)-N1-(5-phosphoribosyl)acetamidine cyclo-ligase (ADP-forming) (MNXR55853_i), EC 6.3.3.1
   H(+) + ATP + 2-(Formamido)-N1-(5-prime-phosphoribosyl)acetamidine <-> H(+) + 5-amino-1-(5-phosphonato-D-ribosyl)imidazol-3-ium + ADP + phosphate  (intracellular)
   Genes: FP2_01480

14. Xanthosine-5'-phosphate:ammonia ligase (AMP-forming) (MNXR2788_i), EC 6.3.4.1, 6.3.5.2
   2 H(+) + diphosphate(3-) + GMP(3-) + AMP <-> NH4(+) + 5'-xanthylate(2-) + ATP  (intracellular)
   Genes: FP2_21030

15. Adenine aminohydrolase (MNXR473_i), EC 3.5.4.2
   H(+) + adenine + H2O <-> NH4(+) + hypoxanthine  (intracellular)
   Genes: FP2_03930

16. Deoxyinosine:orthophosphate ribosyltransferase (MNXR4527_i), EC 2.4.2.1, 2.4.2.4
   hypoxanthine + 2-deoxy-alpha-D-ribose 1-phosphate(2-) <-> phosphate + 2'-deoxyinosine  (intracellular)
   Genes: FP2_03890 or FP2_09830

17. IMP:diphosphate phospho-D-ribosyltransferase (MNXR55640_i), EC 2.4.2.8
   hypoxanthine + 5-phosphoribosyl diphosphate <-> diphosphate(3-) + IMP(2-)  (intracellular)
   Genes: FP2_16080

18. Inosine 5'-monophosphate phosphohydrolase (MNXR3873_i), EC 3.1.3.1, 3.1.3.31, 3.1.3.5
   inosine + phosphate <-> IMP(2-) + H2O  (intracellular)
   Genes: FP2_09550

19. IMP:NAD+ oxidoreductase (MNXR3100_i), EC 1.1.1.205
   H(+) + NADH(2-) + 5'-xanthylate(2-) <-> IMP(2-) + H2O + NAD(+)  (intracellular)
   Genes: FP2_08030

20. Inosine 5'-triphosphate pyrophosphohydrolase (MNXR3904_i), EC 3.6.1.-, 3.6.1.19, 3.6.1.8
   H2O + ITP(3-) <-> H(+) + diphosphate(3-) + IMP(2-)  (intracellular)
   Genes: FP2_02240

21. IMP 1,2-hydrolase (decyclizing) (MNXR3099_i), EC 2.1.2.3, 3.5.4.10
   IMP(2-) + H2O <-> 5-formamido-1-(5-phospho-D-ribosyl)imidazole-4-carboxamide(2-)  (intracellular)
   Genes: FP2_01510

22. 10-Formyltetrahydrofolate:5'-phosphoribosyl-5-amino-4-imidazolecarboxamide formyltransferase (MNXR588_i), EC 2.1.2.3
   10-formyltetrahydrofolate(2-) + 5-amino-1-(5-phospho-D-ribosyl)imidazole-4-carboxamide(2-) <-> 5-formamido-1-(5-phospho-D-ribosyl)imidazole-4-carboxamide(2-) + (6S)-5,6,7,8-tetrahydrofolate  (intracellular)
   Genes: FP2_01510 or FP2_02480

23. 5-formaminoimidazole-4-carboxamide-1-beta-D-ribofuranosyl 5'-monophosphate synthetase (MNXR589_i), EC 6.3.4.-
   ATP + 5-amino-1-(5-phospho-D-ribosyl)imidazole-4-carboxamide(2-) + formate <-> 5-formamido-1-(5-phospho-D-ribosyl)imidazole-4-carboxamide(2-) + ADP + phosphate  (intracellular)
   Genes: FP2_01510

24. 10-Formyltetrahydrofolate:5'-phosphoribosylglycinamide formyltransferase (MNXR2551_i), EC 2.1.2.2
   H(+) + N(2)-formyl-N(1)-(5-phospho-D-ribosyl)glycinamide(2-) + (6S)-5,6,7,8-tetrahydrofolate <-> 10-formyltetrahydrofolate(2-) + N(1)-(5-phospho-D-ribosyl)glycinamide(1-)  (intracellular)
   Genes: FP2_01510 or FP2_02480

25. 5-Phospho-D-ribosylamine:glycine ligase (ADP-forming) (MNXR4421_i), EC 6.3.4.13
   H(+) + N(1)-(5-phospho-D-ribosyl)glycinamide(1-) + ADP + phosphate <-> glycine + ATP + 5-phosphonato-D-ribosylaminium(1-)  (intracellular)
   Genes: FP2_01520

26. 5'-Inosinate phosphoribohydrolase (MNXR56494_i), EC 3.2.2.12
   hypoxanthine + D-ribose 5-phosphate <-> IMP(2-) + H2O  (intracellular)
   Genes: FP2_16080

27. Deoxyadenosine 5'-triphosphate:DNA deoxynucleotidyltransferase (DNA-directed) (MNXR14582_i), EC 2.7.7.7
   diphosphate(3-) + DNA <-> dATP + DNA  (intracellular)
   Genes: FP2_03190 or FP2_05580 or FP2_07590 or FP2_19940 or FP2_26340

28. 2'-Deoxyadenosine 5'-triphosphate:oxydized-thioredoxin 2'-oxidoreductase (MNXR4645_i), EC 1.17.4.2
   thioredoxin + ATP <-> thioredoxin disulfide + H2O + dATP  (intracellular)
   Genes: FP2_22530

29. dATP:pyruvate 2-O-phosphotransferase (MNXR59224_i), EC 2.7.1.40
   pyruvate + dATP <-> H(+) + dADP + phosphoenolpyruvate  (intracellular)
   Genes: FP2_09760

30. ATP:dAMP phosphotransferase (MNXR55198_i), EC 2.7.4.11, 2.7.4.3
   dADP + ADP <-> ATP + dAMP  (intracellular)
   Genes: FP2_14920

31. 2'-Deoxyadenosine 5'-monophosphate phosphohydrolase (MNXR3879_i), EC 3.1.3.5
   H2O + dAMP <-> 2'-deoxyadenosine + phosphate  (intracellular)
   Genes: FP2_09550

32. Deoxyadenosine:orthophosphate ribosyltransferase (MNXR4523_i), EC 2.4.2.1, 2.4.2.4
   adenine + 2-deoxy-alpha-D-ribose 1-phosphate(2-) <-> 2'-deoxyadenosine + phosphate  (intracellular)
   Genes: FP2_03890 or FP2_09830

33. ATP:deoxyadenosine 5'-phosphotransferase (MNXR1405_i), EC 2.7.1.74, 2.7.1.76
   H(+) + dAMP + ADP <-> ATP + 2'-deoxyadenosine  (intracellular)
   Genes: FP2_09550

34. ATP:dADP phosphotransferase (MNXR55765_i), EC 2.7.4.6
   ATP + dADP <-> dATP + ADP  (intracellular)
   Genes: FP2_09760

35. dGTP:pyruvate 2-O-phosphotransferase (MNXR59293_i), EC 2.7.1.40
   pyruvate + dGTP(3-) <-> H(+) + dGDP + phosphoenolpyruvate  (intracellular)
   Genes: FP2_09760

36. ATP:dGMP phosphotransferase (MNXR55214_i), EC 2.7.4.12, 2.7.4.8
   dGDP + ADP <-> ATP + dGMP(2-)  (intracellular)
   Genes: FP2_06050

37. 2'-Deoxyguanosine 5'-monophosphate phosphohydrolase (MNXR3881_i), EC 3.1.3.2, 3.1.3.31, 3.1.3.5, 3.1.3.6, 3.6.1.11
   H2O + dGMP(2-) <-> 2'-deoxyguanosine + phosphate  (intracellular)
   Genes: FP2_09550

38. Deoxyguanosine:orthophosphate ribosyltransferase (MNXR4525_i), EC 2.4.2.1, 2.4.2.4
   guanine + 2-deoxy-alpha-D-ribose 1-phosphate(2-) <-> 2'-deoxyguanosine + phosphate  (intracellular)
   Genes: FP2_03890 or FP2_09830

39. dGTP triphosphohydrolase (MNXR3905_i), EC 3.1.5.1
   H2O + dGTP(3-) <-> H(+) + triphosphate(4-) + 2'-deoxyguanosine  (intracellular)
   Genes: FP2_18700

40. ATP:deoxyguanosine 5'-phosphotransferase (MNXR1527_i), EC 2.7.1.113, 2.7.1.74
   H(+) + dGMP(2-) + ADP <-> ATP + 2'-deoxyguanosine  (intracellular)
   Genes: FP2_09550

41. 2'-Deoxyguanosine 5'-triphosphate diphosphohydrolase (MNXR3894_i), EC 3.5.4.25, 3.6.1.-, 3.6.1.19, 3.6.1.23, 3.6.1.55, 3.6.1.56
   H2O + dGTP(3-) <-> H(+) + diphosphate(3-) + dGMP(2-)  (intracellular)
   Genes: FP2_02240

42. AMP:diphosphate phospho-D-ribosyltransferase (MNXR54984_i), EC 2.4.2.7, 2.4.2.8
   adenine + 5-phosphoribosyl diphosphate <-> diphosphate(3-) + AMP  (intracellular)
   Genes: FP2_21100

43. XMP:pyrophosphate phosphoribosyltransferase (MNXR56050_i), EC 2.4.2.22, 2.4.2.8
   9H-xanthine + 5-phosphoribosyl diphosphate <-> diphosphate(3-) + 5'-xanthylate(2-)  (intracellular)
   Genes: FP2_16080 or FP2_01800

44. GMP:diphosphate 5-phospho-alpha-D-ribosyltransferase (MNXR55611_i), EC 2.4.2.22, 2.4.2.7, 2.4.2.8
   guanine + 5-phosphoribosyl diphosphate <-> diphosphate(3-) + GMP(3-)  (intracellular)
   Genes: FP2_16080 or FP2_01800 or FP2_21100

45. Guanosine 5'-monophosphate phosphohydrolase (MNXR3882_i), EC 3.1.3.1, 3.1.3.2, 3.1.3.25, 3.1.3.31, 3.1.3.5, 3.1.3.6, 3.6.1.11
   guanosine + phosphate <-> GMP(3-) + H2O  (intracellular)
   Genes: FP2_09550

46. GTP diphosphohydrolase (diphosphate-forming) (MNXR3897_i), EC 3.5.4.25, 3.6.1.19, 3.6.1.55, 3.6.1.8, 3.6.1.9
   H2O + GTP <-> H(+) + diphosphate(3-) + GMP(3-)  (intracellular)
   Genes: FP2_02240

47. Deoxyguanosine 5'-triphosphate:DNA deoxynucleotidyltransferase (DNA-directed) (MNXR14583_i), EC 2.7.7.7
   diphosphate(3-) + DNA <-> dGTP(3-) + DNA  (intracellular)
   Genes: FP2_03190 or FP2_05580 or FP2_07590 or FP2_19940 or FP2_26340

48. 2'-Deoxyguanosine 5'-triphosphate:oxydized-thioredoxin 2'-oxidoreductase (MNXR4647_i), EC 1.17.4.2
   thioredoxin + GTP <-> thioredoxin disulfide + H2O + dGTP(3-)  (intracellular)
   Genes: FP2_22530

49. ATP:dGDP phosphotransferase (MNXR55762_i), EC 2.7.4.6
   H(+) + ATP + dGDP <-> dGTP(3-) + ADP  (intracellular)
   Genes: FP2_09760

50. XTP pyrophosphohydrolase (MNXR3896_i), EC 3.6.1.-, 3.6.1.19
   H(+) + diphosphate(3-) + 5'-xanthylate(2-) <-> XTP(3-) + H2O  (intracellular)
   Genes: FP2_02240

51. 2'-Deoxyinosine-5'-triphosphate pyrophosphohydrolase (MNXR55792_i), EC 3.6.1.-, 3.6.1.19
   dITP + H2O <-> H(+) + diphosphate(3-) + dIMP  (intracellular)
   Genes: FP2_02240

52. 1-(5'-Phosphoribosyl)-5-amino-4-imidazolecarboxamide:pyrophosphate phosphoribosyltransferase (MNXR54985_i), EC 2.4.2.7
   5-phosphoribosyl diphosphate + 5-amino-4-imidazolecarboxyamide <-> diphosphate(3-) + 5-amino-1-(5-phospho-D-ribosyl)imidazole-4-carboxamide(2-)  (intracellular)
   Genes: FP2_21100

53. 1-(5'-Phosphoribosyl)-5-amino-4-(N-succinocarboxamide)-imidazole AMP-lyase (MNXR515_i), EC 4.3.2.2
   (2S)-2-[5-amino-1-(5-O-phosphonato-beta-D-ribosyl)imidazole-4-carboxamido]succinate <-> 5-amino-1-(5-phospho-D-ribosyl)imidazole-4-carboxamide(2-) + fumarate(2-)  (intracellular)
   Genes: FP2_01550

54. Xanthosine 5'-phosphate phosphohydrolase (MNXR3872_i), EC 3.1.3.5
   H2O + 5'-xanthylate(2-) <-> xanthosine + phosphate  (intracellular)
   Genes: FP2_09550

55. Xanthosine:orthophosphate ribosyltransferase (MNXR4528_i), EC 2.4.2.-, 2.4.2.1
   9H-xanthine + alpha-D-ribose 1-phosphate(2-) <-> xanthosine + phosphate  (intracellular)
   Genes: FP2_03890 or FP2_09830

56. inosine:phosphate alpha-D-ribosyltransferase (MNXR4526_i), EC 2.4.2.1, 2.4.2.15, 2.4.2.44
   hypoxanthine + alpha-D-ribose 1-phosphate(2-) <-> inosine + phosphate  (intracellular)
   Genes: FP2_03890 or FP2_09830

57. ATP:GDP phosphotransferase (MNXR55757_i), EC 2.7.4.6, 2.7.4.8
   H(+) + GTP + ADP <-> ATP + GDP(2-)  (intracellular)
   Genes: FP2_09760

58. ATP:D-ribose-5-phosphate diphosphotransferase (MNXR55861_i), EC 2.7.6.1
   H(+) + AMP + 5-phosphoribosyl diphosphate <-> ATP + D-ribose 5-phosphate  (intracellular)
   Genes: FP2_30650

59. D-Ribose 1,5-phosphomutase (MNXR55844_i), EC 5.4.2.2, 5.4.2.7
   alpha-D-ribose 1-phosphate(2-) <-> D-ribose 5-phosphate  (intracellular)
   Genes: FP2_09770 or FP2_09940

60. ADP-ribose ribophosphohydrolase (MNXR54983_i), EC 3.6.1.-, 3.6.1.13, 3.6.1.21, 3.6.1.53
   H2O + ADP-D-ribose <-> 2 H(+) + AMP + D-ribose 5-phosphate  (intracellular)
   Genes: FP2_20000

61. 1-(5-Phosphoribosyl)-5-amino-4-carboxyimidazole:L-aspartate ligase (ADP-forming) (MNXR4425_i), EC 6.3.2.6
   H(+) + (2S)-2-[5-amino-1-(5-O-phosphonato-beta-D-ribosyl)imidazole-4-carboxamido]succinate + ADP + phosphate <-> ATP + L-aspartate(1-) + 5-amino-1-(5-phosphonato-D-ribosyl)imidazole-4-carboxylate  (intracellular)
   Genes: FP2_25330

62. 5-carboxyamino-1-(5-phospho-D-ribosyl)imidazole carboxymutase (MNXR591_i), EC 5.4.99.18
   5-amino-1-(5-phosphonato-D-ribosyl)imidazole-4-carboxylate <-> 5-carboxylatoamino-1-(5-O-phosphonato-D-ribosyl)imidazole(3-)  (intracellular)
   Genes: FP2_01460

63. ATP:AMP phosphotransferase (MNXR479_i), EC 2.7.4.3
   AMP + ATP <-> 2 ADP  (intracellular)
   Genes: FP2_14920

64. ATP:GTP 3'-diphosphotransferase (MNXR55610_i), EC 2.7.6.5
   H(+) + AMP + guanosine 3'-diphosphate 5'-triphosphate <-> ATP + GTP  (intracellular)
   Genes: FP2_10010

65. 2',3'-Cyclic GMP 3'-nucleotidohydrolase (MNXR37_i), EC 3.1.4.16
   H2O + 2',3'-cyclic GMP <-> H(+) + 3'-GMP  (intracellular)
   Genes: FP2_20160

66. 2',3'-Cyclic AMP 3'-nucleotidohydrolase (MNXR36_i), EC 3.1.4.16
   H2O + 2',3'-cyclic AMP <-> H(+) + 3'-AMP  (intracellular)
   Genes: FP2_20160

67. ATP:ADP phosphatransferase (MNXR883_i), EC 2.4.2.12, 2.7.4.6, 3.6.4.10
   ATP + ADP <-> ATP + ADP  (intracellular)
   Genes: FP2_09760

68. ATP:adenosine 5'-phosphotransferase (MNXR486_i), EC 2.7.1.20, 2.7.1.74
   H(+) + AMP + ADP <-> adenosine + ATP  (intracellular)
   Genes: FP2_09550

69. Adenosine 5'-monophosphate phosphohydrolase (MNXR3880_i), EC 3.1.3.1, 3.1.3.2, 3.1.3.31, 3.1.3.5, 3.1.3.6, 3.6.1.11, 3.6.1.5, 3.6.1.9
   adenosine + phosphate <-> AMP + H2O  (intracellular)
   Genes: FP2_09550

70. Adenosine:phosphate alpha-D-ribosyltransferase (MNXR4522_i), EC 2.4.2.1, 2.4.2.28
   adenosine + phosphate <-> adenine + alpha-D-ribose 1-phosphate(2-)  (intracellular)
   Genes: FP2_03890 or FP2_09830

71. Adenosine ribohydrolase (MNXR56080_i), EC 3.2.2.1, 3.2.2.7, 3.2.2.8
   H2O + adenosine <-> adenine + beta-D-ribose  (intracellular)
   Genes: FP2_03890 or FP2_09830

72. guanosine:phosphate alpha-D-ribosyltransferase (MNXR4524_i), EC 2.4.2.1, 2.4.2.15
   guanine + alpha-D-ribose 1-phosphate(2-) <-> guanosine + phosphate  (intracellular)
   Genes: FP2_03890 or FP2_09830

Genes: FP2_09760, FP2_30650, FP2_09770, FP2_09940, FP2_01470, FP2_01520, FP2_01480, FP2_01510, FP2_02480, FP2_01550, FP2_25330, FP2_30360, FP2_14990, FP2_18740, FP2_18750, FP2_22530, FP2_03190, FP2_05580, FP2_07590, FP2_19940, FP2_26340, FP2_14920, FP2_23010, FP2_09550, FP2_21100, FP2_03890, FP2_09830, FP2_03930, FP2_08030, FP2_21030, FP2_16080, FP2_01800, FP2_06050, FP2_10010, FP2_01540, FP2_02240, FP2_20160, FP2_18700, FP2_20000, FP2_01460